(R)-cysteate degradation in an organism or community that the file does not name
Subsystem of SRR22360833_bin.19 (ParkinsonLab/Chicken_microbiome), a genome-scale metabolic model of an organism or community that the file does not name. It holds 7 reactions and 1 gene.

- 2-Oxoglutarate + L-Aspartate ⇌ Oxaloacetate + L-Glutamate in the cytosol. L-Aspartate:2-oxoglutarate aminotransferase (EC 2.6.1.1), encoded by k141_158687_6687_5470. KEGG R00355; MetaNetX MNXR96079.
- 2-Oxoglutarate + L-Phenylalanine ⇌ L-Glutamate + Phenylpyruvate in the cytosol. L-Phenylalanine:2-oxoglutarate aminotransferase (EC 2.6.1.1, 2.6.1.57, 2.6.1.27), encoded by k141_158687_6687_5470. MetaNetX MNXR102631.
- 2-Oxoglutarate + L-Tyrosine ⇌ L-Glutamate + p-hydroxyphenylpyruvate in the cytosol. L-Tyrosine:2-oxoglutarate aminotransferase (EC 2.6.1.1), encoded by k141_158687_6687_5470. KEGG R00734; MetaNetX MNXR105000.
- 2-Oxoglutarate + L-Cysteine ⇌ L-Glutamate + Mercaptopyruvate in the cytosol. L-Cysteine:2-oxoglutarate aminotransferase (EC 2.6.1.1), encoded by k141_158687_6687_5470. KEGG R00895, R00896; MetaNetX MNXR96990.
- 2-Oxoglutarate + L-Cysteate ⇌ L-Glutamate + 3-Sulfopyruvate in the cytosol. L-Cysteate:2-oxoglutarate aminotransferase (EC 2.6.1.1), encoded by k141_158687_6687_5470. KEGG R02433; MetaNetX MNXR95161.
- 2-Oxoglutarate + 3-Sulfinoalanine ⇌ L-Glutamate + 3-Sulfinopyruvate in the cytosol. 3-Sulfino-L-alanine:2-oxoglutarate aminotransferase (EC 2.6.1.1), encoded by k141_158687_6687_5470. KEGG R02619; MetaNetX MNXR107620.
- 2-Oxoglutarate + (2S,4R)-2-amino-4-hydroxypentanedioate ⇌ L-Glutamate + (2R)-2-hydroxy-4-oxopentanedioate in the cytosol. L-erythro-4-Hydroxyglutamate:2-oxoglutarate aminotransferase (EC 2.6.1.1), encoded by k141_158687_6687_5470.